Dummy subsystem in an organism or community that the file does not name
Subsystem of bin1 (pavan-kumar-s/community_modelling), a genome-scale metabolic model of an organism or community that the file does not name. It holds 4 reactions and 4 genes.

reaction | equation | compartment | EC | gene rule | PMID
rxn00114_c0: ATP:carbamate phosphotransferase | CO2 + NH3 + ATP <=> 2 H+ + ADP + Carbamoylphosphate | cytosol | 2.7.2.2 | NODE_1_1385810_1386718 or NODE_2_390718_391605 or NODE_3_306611_305682 | -
rxn01016_c0: ATP:carbamate phosphotransferase | ATP + Carbamate <=> ADP + Carbamoylphosphate | cytosol | 2.7.2.2 | NODE_1_1385810_1386718 or NODE_2_390718_391605 or NODE_3_306611_305682 | -
rxn01019_c0: Carbamoyl-phosphate:L-ornithine carbamoyltransferase | Carbamoylphosphate + Ornithine <=> Phosphate + H+ + Citrulline | cytosol | 2.1.3.3 | NODE_7_258380_257379 | -
rxn00395_c0: L-Arginine iminohydrolase | H2O + L-Arginine => NH3 + Citrulline | cytosol | 3.5.3.6 | - | -

Genes: NODE_1_1385810_1386718, NODE_2_390718_391605, NODE_3_306611_305682, NODE_7_258380_257379